Nucleotide salvage pathway in Escherichia coli KTE145
Subsystem of AGORA2 Escherichia coli KTE145, a genome-scale metabolic model of Escherichia coli KTE145, version 2.01. It holds 4 reactions and 6 genes.

- Adenine + 5-Phospho-alpha-D-ribose 1-diphosphate → AMP + Diphosphate in the cytosol. Adenine Phosphoribosyltransferase (EC 2.4.2.7, 2.4.2.8), encoded by WP_000127356.1 or WK5_RS19945.
- Guanine + 5-Phospho-alpha-D-ribose 1-diphosphate → GMP + Diphosphate in the cytosol. Guanine Phosphoribosyltransferase (EC 2.4.2.22, 2.4.2.7, 2.4.2.8), encoded by WK5_RS21610 or WK5_RS20955.
- Hypoxanthine + 5-Phospho-alpha-D-ribose 1-diphosphate → IMP + Diphosphate in the cytosol. Hypoxanthine Phosphoribosyltransferase (Hypoxanthine) (EC 2.4.2.8), encoded by WK5_RS21610.
- 5-Phospho-alpha-D-ribose 1-diphosphate + uracil → Diphosphate + UMP in the cytosol. uracil phosphoribosyltransferase (EC 2.4.2.9), encoded by (WP_001295473.1 or WK5_RS10065) and unknown gene.

Genes: WP_000127356.1, WK5_RS19945, WK5_RS21610, WK5_RS20955, WP_001295473.1, WK5_RS10065